A KEGG organism pathway
Organism: Streptococcus suis P1/7 (serotype 2) (Prokaryotes > Bacteria > Bacilli > Streptococcus)
Projected from a reference pathway through KEGG orthologs, so not all of it need apply to this organism.

[Genes]
SSU1390: Streptococcal histidine triad-family protein [K13730]
mrp (SSU0706): muramidase-released protein precursor (136 kDa surface protein) [K13732]

Name of this pathway: Bacterial invasion of epithelial cells - Streptococcus suis P1/7 (serotype 2)
KEGG pathway ssi05100
Class: Human Diseases > Infectious disease: bacterial

Many pathogenic bacteria can invade phagocytic and non-phagocytic cells and colonize them intracellularly, then become disseminated to other cells. Invasive bacteria induce their own uptake by non-phagocytic host cells (e.g. epithelial cells) using two mechanisms referred to as zipper model and trigger model. Listeria, Staphylococcus, Streptococcus, and Yersinia are examples of bacteria that enter using the zipper model. These bacteria express proteins on their surfaces that interact with cellular receptors, initiating signalling cascades that result in close apposition of the cellular membrane around the entering bacteria. Shigella and Salmonella are the examples of bacteria entering cells using the trigger model. These bacteria use type III secretion systems to inject protein effectors that interact with the actin cytoskeleton.
